iEC042_1314 (pascalaldo/bigg_models_data): Threonine and Lysine Metabolism
Organism: an organism or community that the file does not name
17 reactions and 17 genes.
The model file names no subsystems; reactions are grouped by the subsystem or pathway that their identifiers have in BiGG, VMH, KEGG or MetaCyc, so a group may be only a fragment of its pathway.

1. aspartate kinase (ASPK), EC 2.7.2.4
   L-Aspartate + ATP ⇌ 4-Phospho-L-aspartate + ADP  (cytosol)
   Genes: EC042_0001 or EC042_4314 or EC042_4393

2. aspartate-semialdehyde dehydrogenase (ASAD), EC 1.2.1.11
   L-Aspartate 4-semialdehyde + NADP+ + Phosphate ⇌ 4-Phospho-L-aspartate + H+ + NADPH  (cytosol)
   Genes: EC042_3700

3. L-allo-threonine dehydrogenase (ATHRDHr), EC 1.1.1.381
   L-Allo-threonine + NADP+ ⇌ L-2-Amino-3-oxobutanoate + H+ + NADPH  (cytosol)
   Genes: EC042_1671

4. L-2-amino-3-oxobutanoate decarboxylation (spontaneous) (AOBUTDs), EC 1.1.1.381
   L-2-Amino-3-oxobutanoate + H+ → Aminoacetone + CO2  (cytosol)
   Genes: none (spontaneous)

5. aminopropanol dehydrogenase reversible (APPLDHr), EC 1.1.1.75, 2.3.1.37
   Aminoacetone + H+ + NADH ⇌ 1-Aminopropan-2-ol + NAD+  (cytosol)
   Genes: EC042_4321

6. homoserine dehydrogenase (NADPH) (HSDy), EC 1.1.1.3
   L-Homoserine + NADP+ ⇌ L-Aspartate 4-semialdehyde + H+ + NADPH  (cytosol)
   Genes: EC042_4314 or EC042_0001

7. dihydrodipicolinate synthase (DHDPS)
   L-Aspartate 4-semialdehyde + Pyruvate → 2,3-Dihydrodipicolinate + 2 H2O + H+  (cytosol)
   Genes: EC042_2679

8. dihydrodipicolinate reductase (NADPH) (DHDPRy), EC 1.3.1.26
   2,3-Dihydrodipicolinate + H+ + NADPH → NADP+ + 2,3,4,5-Tetrahydrodipicolinate  (cytosol)
   Genes: EC042_0033

9. tetrahydrodipicolinate succinylase (THDPS), EC 2.3.1.117
   H2O + Succinyl-CoA + 2,3,4,5-Tetrahydrodipicolinate → CoA + N-Succinyl-2-L-amino-6-oxoheptanedioate  (cytosol)
   Genes: EC042_0164

10. succinyldiaminopimelate transaminase (SDPTA), EC 2.6.1.17
   2-Oxoglutarate + N-Succinyl-LL-2,6-diaminoheptanedioate ⇌ L-Glutamate + N-Succinyl-2-L-amino-6-oxoheptanedioate  (cytosol)
   Genes: EC042_3622

11. homoserine kinase (HSK), EC 2.7.1.39
   ATP + L-Homoserine → ADP + H+ + O-Phospho-L-homoserine  (cytosol)
   Genes: EC042_0002

12. threonine synthase (THRS), EC 4.2.3.1
   H2O + O-Phospho-L-homoserine → Phosphate + L-Threonine  (cytosol)
   Genes: EC042_0003

13. phospho-L-threonine phosphatase (periplasmic) (PTHRpp), EC 3.1.3
   H2O + L-Threonine O-3-phosphate → Phosphate + L-Threonine  (periplasm)
   Genes: EC042_4424

14. succinyl-diaminopimelate desuccinylase (SDPDS), EC 3.5.1.18
   H2O + N-Succinyl-LL-2,6-diaminoheptanedioate → LL-2,6-Diaminoheptanedioate + Succinate  (cytosol)
   Genes: EC042_2672

15. diaminopimelate epimerase (DAPE), EC 5.1.1.7
   LL-2,6-Diaminoheptanedioate ⇌ meso-2,6-Diaminoheptanedioate  (cytosol)
   Genes: EC042_4189

16. diaminopimelate decarboxylase (DAPDC), EC 4.1.1.20
   meso-2,6-Diaminoheptanedioate + H+ → CO2 + L-Lysine  (cytosol)
   Genes: EC042_3036

17. lysine decarboxylase (LYSDC), EC 4.1.1.18
   H+ + L-Lysine → 1,5-Diaminopentane + CO2  (cytosol)
   Genes: EC042_0184